A KEGG organism pathway
Organism: Dokdonia sp. MED134 (Prokaryotes > Bacteria > Bacteroidota > Dokdonia) (part 2 of 2)
The steps and any description are KEGG's general ones. This genome's genes are matched to them by orthology.

Further reactions
- D-Mannose 1-phosphate <=> GDP-mannose. GTP + D-Mannose 1-phosphate <=> Diphosphate + GDP-mannose (R00885, EC 2.7.7.13). Catalysed by mannose-1-phosphate guanylyltransferase: manC (MED134_12091).
- D-Glyceraldehyde 3-phosphate + Pyruvate <=> 1-Deoxy-D-xylulose 5-phosphate. Pyruvate + D-Glyceraldehyde 3-phosphate <=> 1-Deoxy-D-xylulose 5-phosphate + CO2 (R05636, EC 2.2.1.7). Catalysed by 1-deoxy-D-xylulose-5-phosphate synthase: dxs (MED134_11210).
- Anthraniloyl-CoA <=> 2-Methylquinolin-4-ol. Anthraniloyl-CoA + 2 Malonyl-CoA <=> 2-Methylquinolin-4-ol + 3 CO2 + 3 CoA (R12049, EC 2.3.1.-). Catalysed by acyl carrier protein: MED134_04734, acpP (MED134_09071).
- Indoleglycerol phosphate <=> Indole. Indoleglycerol phosphate <=> Indole + D-Glyceraldehyde 3-phosphate (R02340, EC 4.2.1.20). Catalysed by tryptophan synthase alpha chain: trpA; tryptophan synthase beta chain: trpB.
- L-Methionine <=> S-Adenosyl-L-methionine. Orthophosphate + Diphosphate + S-Adenosyl-L-methionine <=> ATP + L-Methionine + H2O (R00177, EC 2.5.1.6). Catalysed by S-adenosylmethionine synthetase: metK (MED134_00225).
- L-Serine <=> O-Acetyl-L-serine. L-Serine + Acetyl-CoA <=> O-Acetyl-L-serine + CoA (R00586, EC 2.3.1.30). Catalysed by serine O-acetyltransferase: cysE1 (MED134_12821), cysE3 (MED134_13661).
- Canthaxanthin <=> Phoenicoxanthin. Canthaxanthin + 2 Reduced ferredoxin + H+ + Oxygen <=> Phoenicoxanthin + 2 Oxidized ferredoxin + H2O (R07568, EC 1.14.15.24). Catalysed by beta-carotene 3-hydroxylase: crtZ.
- Phoenicoxanthin <=> Astaxanthin. Phoenicoxanthin + 2 Reduced ferredoxin + H+ + Oxygen <=> Astaxanthin + 2 Oxidized ferredoxin + H2O (R07572, EC 1.14.15.24). Catalysed by beta-carotene 3-hydroxylase: crtZ.
- L-Arogenate <=> L-Phenylalanine. L-Arogenate <=> L-Phenylalanine + H2O + CO2 (R00691, EC 4.2.1.51). Catalysed by prephenate dehydratase: pheA3.
- L-Histidine => Hercynine. L-Histidine + 3 S-Adenosyl-L-methionine + H+ <=> Hercynine + 3 S-Adenosyl-L-homocysteine (R01169, EC 2.1.1.44). Catalysed by L-histidine Nalpha-methyltransferase: MED134_00085.
- trans,trans-Farnesyl diphosphate <=> di-trans,poly-cis-Undecaprenyl diphosphate. trans,trans-Farnesyl diphosphate + 8 Isopentenyl diphosphate <=> di-trans,poly-cis-Undecaprenyl diphosphate + 8 Diphosphate (R06447, EC 2.5.1.31). Catalysed by undecaprenyl diphosphate synthase: uppS (MED134_07591).
- trans,trans-Farnesyl diphosphate <=> all-trans-Octaprenyl diphosphate. trans,trans-Farnesyl diphosphate + 5 Isopentenyl diphosphate <=> all-trans-Octaprenyl diphosphate + 5 Diphosphate (R09248, EC 2.5.1.90). Catalysed by octaprenyl-diphosphate synthase: MED134_01800.
- Acyl-carrier protein + Malonyl-CoA <=> Malonyl-[acyl-carrier protein]. Malonyl-CoA + Acyl-carrier protein <=> CoA + Malonyl-[acyl-carrier protein] (R01626, EC 2.3.1.39). Catalysed by [acyl-carrier-protein] S-malonyltransferase: fabD (MED134_00055).
- Acetyl-CoA <=> Malonyl-CoA. ATP + Acetyl-CoA + HCO3- <=> ADP + Orthophosphate + Malonyl-CoA (R00742, EC 6.4.1.2). Catalysed by acetyl-CoA carboxylase, biotin carboxylase subunit: accC (MED134_00655); acetyl-CoA carboxylase carboxyl transferase subunit alpha: accA (MED134_01520); acetyl-CoA carboxylase carboxyl transferase subunit beta: accD (MED134_01805); acetyl-CoA carboxylase biotin carboxyl carrier protein: accB (MED134_00650).
- Acetaldehyde <=> Acetate. Acetaldehyde + NAD+ + H2O <=> Acetate + NADH + H+ (R00710, EC 1.2.1.3). Catalysed by aldehyde dehydrogenase (NAD+): MED134_02560.
- Acetate <=> Acetyl-CoA. ATP + Acetate + CoA <=> AMP + Diphosphate + Acetyl-CoA (R00235, EC 6.2.1.1). Catalysed by acetyl-CoA synthetase: acs (MED134_07946).
- Propanoyl-CoA + Acetyl-CoA <=> 2-Methylacetoacetyl-CoA. Propanoyl-CoA + Acetyl-CoA <=> CoA + 2-Methylacetoacetyl-CoA (R00927, EC 2.3.1.16). Catalysed by acetyl-CoA acyltransferase: fadA.
- Malonyl-CoA <=> Dodecanoyl-[acyl-carrier protein]. Malonyl-CoA + Acetyl-CoA <=> Dodecanoyl-[acyl-carrier protein] (R11671). Catalysed by 3-oxoacyl-[acyl-carrier protein] reductase: MED134_04844, MED134_12906, MED134_14271; enoyl-[acyl-carrier protein] reductase I: fabI (MED134_02130); [acyl-carrier-protein] S-malonyltransferase: fabD.
- L-Aspartate <=> Oxaloacetate. L-Aspartate + 2-Oxoglutarate <=> Oxaloacetate + L-Glutamate (R00355, EC 2.6.1.1). Catalysed by aspartate aminotransferase: MED134_01460, MED134_12616.
- Oxaloacetate <=> Phosphoenolpyruvate. ATP + Oxaloacetate <=> ADP + Phosphoenolpyruvate + CO2 (R00341, EC 4.1.1.49). Catalysed by phosphoenolpyruvate carboxykinase (ATP): pckA (MED134_10331).
- Pyruvate <=> Phosphoenolpyruvate. ATP + Pyruvate <=> ADP + Phosphoenolpyruvate (R00200, EC 2.7.1.40). Catalysed by pyruvate kinase: pykF (MED134_09046).
- Pyruvate <=> Acetyl-CoA. Pyruvate + CoA + NAD+ <=> Acetyl-CoA + CO2 + NADH + H+ (R00209, EC 1.2.1.104). Catalysed by pyruvate dehydrogenase E1 component subunit alpha: pdhA (MED134_12066); pyruvate dehydrogenase E1 component subunit beta: pdhB (MED134_00135); dihydrolipoyl dehydrogenase: lpdA, lpd; pyruvate dehydrogenase E2 component (dihydrolipoyllysine-residue acetyltransferase): pdhC (MED134_12071).
- Sinapyl alcohol <=> Syringyl lignin (R03919, EC 1.11.1.21). Catalysed by catalase-peroxidase: katG (MED134_08216).
- L-Tyrosine <=> 3-(4-Hydroxyphenyl)pyruvate. L-Tyrosine + 2-Oxoglutarate <=> 3-(4-Hydroxyphenyl)pyruvate + L-Glutamate (R00734, EC 2.6.1.1, 2.6.1.9). Catalysed by aspartate aminotransferase: MED134_01460, MED134_12616; histidinol-phosphate aminotransferase: hisC.
- Coniferyl alcohol <=> Guaiacyl lignin (R02596, EC 1.11.1.21). Catalysed by catalase-peroxidase: katG.
- 4-Coumaryl alcohol <=> p-Hydroxyphenyl lignin (R04007, EC 1.11.1.21). Catalysed by catalase-peroxidase: katG.
- all-trans-Neurosporene <=> beta-Zeacarotene (R04801, EC 5.5.1.19). Catalysed by lycopene beta-cyclase: crtY.
- Dimethylallyl diphosphate <=> tRNA containing 6-isopentenyladenosine. Dimethylallyl diphosphate + tRNA adenine <=> Diphosphate + tRNA containing 6-isopentenyladenosine (R01122, EC 2.5.1.75). Catalysed by tRNA dimethylallyltransferase: miaA (MED134_02160).
- 2-Oxoglutarate <=> Succinyl-CoA. 2-Oxoglutarate + CoA + NAD+ <=> Succinyl-CoA + CO2 + NADH + H+ (R08549, EC 1.2.1.105). Catalysed by 2-oxoglutarate dehydrogenase E1 component: sucA (MED134_07711); dihydrolipoyl dehydrogenase: lpdA, lpd; 2-oxoglutarate dehydrogenase E2 component (dihydrolipoamide succinyltransferase): MED134_02210, sucB (MED134_07706), MED134_11741.
- L-Glutamate <=> 2-Oxoglutarate. 2 L-Glutamate + NADP+ <=> L-Glutamine + 2-Oxoglutarate + NADPH + H+ (R00114, EC 1.4.1.13). Catalysed by glutamate synthase (NADPH) large chain: gltS3 (MED134_13936); glutamate synthase (NADPH) small chain: gltD (MED134_13941).
- N-Acetyl-L-glutamate <=> N-Acetyl-L-glutamate 5-phosphate. ATP + N-Acetyl-L-glutamate <=> ADP + N-Acetyl-L-glutamate 5-phosphate (R02649, EC 2.7.2.8). Catalysed by acetylglutamate kinase: argB (MED134_11936).
- Links L-2,4-Diaminobutanoate and 1,3-Diaminopropane. L-2,4-Diaminobutanoate <=> 1,3-Diaminopropane + CO2 (R07650, EC 4.1.1.86). Catalysed by L-2,4-diaminobutyrate decarboxylase: MED134_08311.
- Uroporphyrinogen I <=> Coproporphyrinogen I. Uroporphyrinogen I <=> Coproporphyrinogen I + 4 CO2 (R04972, EC 4.1.1.37). Catalysed by uroporphyrinogen decarboxylase: hemE.
- Protoporphyrin <=> Magnesium protoporphyrin. ATP + Protoporphyrin + Magnesium cation + H2O <=> ADP + Orthophosphate + Magnesium protoporphyrin + 2 H+ (R03877, EC 6.6.1.1). Catalysed by magnesium chelatase subunit I: chlI1 (MED134_05009).
- Heme <=> Heme O. Heme + H2O + trans,trans-Farnesyl diphosphate <=> Heme O + Diphosphate (R07411, EC 2.5.1.141). Catalysed by heme o synthase: cyoE (MED134_11501).
- Heme O <=> Heme A. Heme O + H2O + 2 Acceptor <=> Heme A + 2 Reduced acceptor (R07412, EC 1.17.99.9). Catalysed by heme a synthase: MED134_14311.
- 3-Phospho-D-glycerate <=> 3-Phospho-D-glyceroyl phosphate. ATP + 3-Phospho-D-glycerate <=> ADP + 3-Phospho-D-glyceroyl phosphate (R01512, EC 2.7.2.3). Catalysed by phosphoglycerate kinase: pgk (MED134_09321).
- 3-Phospho-D-glycerate <=> 3-Phosphonooxypyruvate. 3-Phospho-D-glycerate + NAD+ <=> 3-Phosphonooxypyruvate + NADH + H+ (R01513, EC 1.1.1.95). Catalysed by D-3-phosphoglycerate dehydrogenase / 2-oxoglutarate reductase: serA1 (MED134_04354), serA3 (MED134_08336).
- L-Serine <=> Pyruvate. L-Serine <=> Pyruvate + Ammonia (R00220, EC 4.3.1.17, 4.3.1.19). Catalysed by L-serine dehydratase: sdaA (MED134_12011); threonine dehydratase: ilvA (MED134_02585).
- O-Phospho-L-serine <=> 3-Phosphonooxypyruvate. O-Phospho-L-serine + 2-Oxoglutarate <=> 3-Phosphonooxypyruvate + L-Glutamate (R04173, EC 2.6.1.52). Catalysed by phosphoserine aminotransferase: serC (MED134_04359).
- L-Serine <=> L-Cysteine. L-Serine + Hydrogen sulfide <=> L-Cysteine + H2O (R00891, EC 4.2.1.22). Catalysed by cystathionine beta-synthase: MED134_14476, MED134_14792.
- L-Serine <=> L-Cystathionine. L-Serine + L-Homocysteine <=> L-Cystathionine + H2O (R01290, EC 4.2.1.22). Catalysed by cystathionine beta-synthase: MED134_14476, MED134_14792.
- L-Cystathionine <=> L-Homocysteine. L-Cystathionine + H2O <=> L-Homocysteine + Ammonia + Pyruvate (R01286, EC 4.4.1.13). Catalysed by cysteine-S-conjugate beta-lyase: MED134_04184, MED134_09941.
- L-Homocysteine <=> L-Methionine. 5-Methyltetrahydrofolate + L-Homocysteine <=> Tetrahydrofolate + L-Methionine (R00946, EC 2.1.1.13). Catalysed by 5-methyltetrahydrofolate--homocysteine methyltransferase: MED134_00245, metH (MED134_00250).
- 2-(2'-Methylthio)ethylmalic acid <=> 3-(2'-Methylthio)ethylmalic acid (R08620, EC 4.2.1.170). Catalysed by 3-isopropylmalate/(R)-2-methylmalate dehydratase large subunit: leuC.
- 2-Oxo-5-methylthiopentanoic acid <=> Homomethionine. 2-Oxo-5-methylthiopentanoic acid + L-Amino acid <=> Homomethionine + 2-Oxo acid (R08622, EC 2.6.1.-). Catalysed by branched-chain amino acid aminotransferase: ilvE3, ilvE1, MED134_11746.
- 2-Phospho-D-glycerate <=> Phosphoenolpyruvate. 2-Phospho-D-glycerate <=> Phosphoenolpyruvate + H2O (R00658, EC 4.2.1.11). Catalysed by enolase 1/2/3: eno (MED134_12561).
- 2-Phospho-D-glycerate <=> 3-Phospho-D-glycerate (R01518, EC 5.4.2.12). Catalysed by 2,3-bisphosphoglycerate-independent phosphoglycerate mutase: pgm (MED134_00395).
- Ammonia <=> L-Glutamine. L-Glutamine + H2O <=> L-Glutamate + Ammonia (R00256, EC 3.5.1.2, 6.3.5.5). Catalysed by glutaminase: glsA (MED134_00430); carbamoyl-phosphate synthase large subunit: carB; carbamoyl-phosphate synthase small subunit: carA.
- L-Proline <=> (S)-1-Pyrroline-5-carboxylate. L-Proline + NAD+ <=> (S)-1-Pyrroline-5-carboxylate + NADH + H+ (R01248, EC 1.5.1.2). Catalysed by pyrroline-5-carboxylate reductase: proC (MED134_11921).
- L-Proline <=> (S)-1-Pyrroline-5-carboxylate. L-Proline + NADP+ <=> (S)-1-Pyrroline-5-carboxylate + NADPH + H+ (R01251, EC 1.5.1.2). Catalysed by pyrroline-5-carboxylate reductase: proC.
- L-Proline <=> (S)-1-Pyrroline-5-carboxylate. L-Proline + Quinone <=> (S)-1-Pyrroline-5-carboxylate + Hydroquinone (R01253, EC 1.5.5.2). Catalysed by proline dehydrogenase: putA (MED134_14772).
- ATP + Glycerol <=> ADP + sn-Glycerol 3-phosphate (R00847, EC 2.7.1.30). Catalysed by glycerol kinase: glpK (MED134_12036).
- Links D-Glyceraldehyde and D-Glycerate. D-Glyceraldehyde + NAD+ + H2O <=> D-Glycerate + NADH + H+ (R01752, EC 1.2.1.3). Catalysed by aldehyde dehydrogenase (NAD+): MED134_02560.
- CDP-diacylglycerol <=> Phosphatidylserine. CDP-diacylglycerol + L-Serine <=> CMP + Phosphatidylserine (R01800, EC 2.7.8.8). Catalysed by CDP-diacylglycerol---serine O-phosphatidyltransferase: pssA (MED134_13771).
- Phosphatidylserine <=> Phosphatidylethanolamine. Phosphatidylserine <=> Phosphatidylethanolamine + CO2 (R02055, EC 4.1.1.65). Catalysed by phosphatidylserine decarboxylase: psd (MED134_01440).
- Phosphatidate <=> CDP-diacylglycerol. CTP + Phosphatidate <=> Diphosphate + CDP-diacylglycerol (R01799, EC 2.7.7.41). Catalysed by phosphatidate cytidylyltransferase: cdsA (MED134_01435).
- Phosphatidate <=> 1-Acyl-sn-glycerol 3-phosphate. Phosphatidate + CoA <=> 1-Acyl-sn-glycerol 3-phosphate + Acyl-CoA (R02241, EC 2.3.1.51). Catalysed by 1-acyl-sn-glycerol-3-phosphate acyltransferase: MED134_08931.
- 1,2-Diacyl-sn-glycerol <=> Phosphatidate. ATP + 1,2-Diacyl-sn-glycerol <=> ADP + Phosphatidate (R02240, EC 2.7.1.107). Catalysed by diacylglycerol kinase (ATP): dgkA (MED134_03144).
- ADP <=> ATP. ATP + NDP <=> ADP + Nucleoside triphosphate (R00331, EC 2.7.4.6). Catalysed by nucleoside-diphosphate kinase: ndk (MED134_13796).
- L-Ornithine <=> L-Glutamate 5-semialdehyde. L-Ornithine + 2-Oxoglutarate <=> L-Glutamate 5-semialdehyde + L-Glutamate (R00667, EC 2.6.1.13). Catalysed by ornithine--oxo-acid transaminase: MED134_14091.
- N-Acetyl-L-glutamate 5-semialdehyde <=> N-Acetyl-L-glutamate 5-phosphate. N-Acetyl-L-glutamate 5-semialdehyde + Orthophosphate + NADP+ <=> N-Acetyl-L-glutamate 5-phosphate + NADPH + H+ (R03443, EC 1.2.1.38). Catalysed by N-acetyl-gamma-glutamyl-phosphate reductase: argC (MED134_11916).
- sn-Glycerol 3-phosphate <=> Glycerone phosphate. sn-Glycerol 3-phosphate + NAD+ <=> Glycerone phosphate + NADH + H+ (R00842, EC 1.1.1.94). Catalysed by glycerol-3-phosphate dehydrogenase (NAD(P)+): gpsA (MED134_10021).
- sn-Glycerol 3-phosphate <=> Glycerone phosphate. sn-Glycerol 3-phosphate + NADP+ <=> Glycerone phosphate + NADPH + H+ (R00844, EC 1.1.1.94). Catalysed by glycerol-3-phosphate dehydrogenase (NAD(P)+): gpsA.
- D-Ribulose 5-phosphate <=> D-Xylulose 5-phosphate (R01529, EC 5.1.3.1). Catalysed by ribulose-phosphate 3-epimerase: rpe (MED134_12866).
- 2-Polyprenyl-6-methoxy-1,4-benzoquinone <=> 2-Polyprenyl-3-methyl-6-methoxy-1,4-benzoquinone. 2-Polyprenyl-6-methoxy-1,4-benzoquinone + S-Adenosyl-L-methionine <=> 2-Polyprenyl-3-methyl-6-methoxy-1,4-benzoquinone + S-Adenosyl-L-homocysteine (R08774). Catalysed by demethylmenaquinone methyltransferase / 2-methoxy-6-polyprenyl-1,4-benzoquinol methylase: ubiE.
- D-Fructose 6-phosphate <=> D-Fructose 1,6-bisphosphate. ATP + D-Fructose 6-phosphate <=> ADP + D-Fructose 1,6-bisphosphate (R00756, EC 2.7.1.11). Catalysed by 6-phosphofructokinase 1: pfkA (MED134_06334).
- D-Fructose 1,6-bisphosphate <=> Glycerone phosphate + D-Glyceraldehyde 3-phosphate (R01068, EC 4.1.2.13). Catalysed by fructose-bisphosphate aldolase, class II: fbaA (MED134_01810).
- D-Glyceraldehyde 3-phosphate <=> Glycerone phosphate (R01015, EC 5.3.1.1). Catalysed by triosephosphate isomerase (TIM): tpiA (MED134_13726).
- D-Glyceraldehyde 3-phosphate <=> 3-Phospho-D-glyceroyl phosphate. D-Glyceraldehyde 3-phosphate + Orthophosphate + NAD+ <=> 3-Phospho-D-glyceroyl phosphate + NADH + H+ (R01061, EC 1.2.1.12). Catalysed by glyceraldehyde 3-phosphate dehydrogenase (phosphorylating): gap (MED134_01405), gapA3 (MED134_03314), gapA1 (MED134_06329).
- D-Glyceraldehyde 3-phosphate + D-Fructose 6-phosphate <=> D-Erythrose 4-phosphate + D-Xylulose 5-phosphate. D-Fructose 6-phosphate + D-Glyceraldehyde 3-phosphate <=> D-Erythrose 4-phosphate + D-Xylulose 5-phosphate (R01067, EC 2.2.1.1). Catalysed by transketolase: MED134_13111, MED134_13116.
- D-Glyceraldehyde 3-phosphate + Sedoheptulose 7-phosphate <=> D-Xylulose 5-phosphate + D-Ribose 5-phosphate. Sedoheptulose 7-phosphate + D-Glyceraldehyde 3-phosphate <=> D-Ribose 5-phosphate + D-Xylulose 5-phosphate (R01641, EC 2.2.1.1). Catalysed by transketolase: MED134_13111, MED134_13116.
- D-Ribose 5-phosphate <=> 5-Phospho-alpha-D-ribose 1-diphosphate. ATP + D-Ribose 5-phosphate <=> AMP + 5-Phospho-alpha-D-ribose 1-diphosphate (R01049, EC 2.7.6.1). Catalysed by ribose-phosphate pyrophosphokinase: prsA (MED134_08406).
- D-Ribose 5-phosphate <=> D-Ribulose 5-phosphate (R01056, EC 5.3.1.6). Catalysed by ribose 5-phosphate isomerase B: rpiB (MED134_09211).
- D-Glyceraldehyde 3-phosphate + Sedoheptulose 7-phosphate <=> D-Erythrose 4-phosphate + D-Fructose 6-phosphate. Sedoheptulose 7-phosphate + D-Glyceraldehyde 3-phosphate <=> D-Erythrose 4-phosphate + D-Fructose 6-phosphate (R08575, EC 2.2.1.2). Catalysed by transaldolase: talC (MED134_04234).
- D-Fructose 6-phosphate <=> D-Fructose 1,6-bisphosphate. D-Fructose 1,6-bisphosphate + H2O <=> D-Fructose 6-phosphate + Orthophosphate (R00762, EC 3.1.3.11). Catalysed by fructose-1,6-bisphosphatase I: fbp (MED134_08276).
- 2-Oxoadipate <=> Glutaryl-CoA. 2-Oxoadipate + CoA + NAD+ <=> Glutaryl-CoA + CO2 + NADH + H+ (R01933, EC 1.2.1.-). Catalysed by dihydrolipoyl dehydrogenase: lpdA, lpd; 2-oxoglutarate dehydrogenase E2 component (dihydrolipoamide succinyltransferase): MED134_02210, sucB, MED134_11741.
- Glutaryl-CoA <=> Crotonoyl-CoA. Glutaryl-CoA + Electron-transferring flavoprotein <=> Crotonoyl-CoA + Reduced electron-transferring flavoprotein + CO2 (R02488, EC 1.3.8.6). Catalysed by glutaryl-CoA dehydrogenase: MED134_07646.
- Indole <=> L-Tryptophan. L-Serine + Indole <=> L-Tryptophan + H2O (R00674, EC 4.2.1.20). Catalysed by tryptophan synthase alpha chain: trpA; tryptophan synthase beta chain: trpB.
- L-Arginine <=> Agmatine. L-Arginine <=> Agmatine + CO2 (R00566, EC 4.1.1.19). Catalysed by arginine decarboxylase: MED134_05889.
- N1-(3-Aminopropyl)agmatine <=> Spermidine. N1-(3-Aminopropyl)agmatine + H2O <=> Spermidine + Urea (R10347, EC 3.5.3.24). Catalysed by N1-aminopropylagmatine ureohydrolase: MED134_05894.
- Prephenate <=> 3-(4-Hydroxyphenyl)pyruvate. Prephenate + NAD+ <=> 3-(4-Hydroxyphenyl)pyruvate + CO2 + NADH + H+ (R01728, EC 1.3.1.12). Catalysed by prephenate dehydrogenase: pheA1 (MED134_01680).
- Isocitrate <=> Oxalosuccinate. Isocitrate + NADP+ <=> Oxalosuccinate + NADPH + H+ (R01899, EC 1.1.1.42). Catalysed by isocitrate dehydrogenase: icd (MED134_14141).
- Oxalosuccinate <=> 2-Oxoglutarate. Oxalosuccinate <=> 2-Oxoglutarate + CO2 (R00268, EC 1.1.1.42). Catalysed by isocitrate dehydrogenase: icd.
- (S)-Malate <=> Oxaloacetate. (S)-Malate + Quinone <=> Oxaloacetate + Hydroquinone (R00361, EC 1.1.5.4). Catalysed by malate dehydrogenase (quinone): mqo (MED134_05579).
- (S)-Malate <=> Fumarate. (S)-Malate <=> Fumarate + H2O (R01082, EC 4.2.1.2). Catalysed by fumarate hydratase, class II: fumC (MED134_07134).
- D-Glucose 1-phosphate <=> alpha-D-Glucose 6-phosphate (R00959, EC 5.4.2.2). Catalysed by phosphoglucomutase: manB (MED134_03849).
- alpha-D-Glucose 6-phosphate <=> beta-D-Glucose 6-phosphate (R02739, EC 5.3.1.9). Catalysed by glucose-6-phosphate isomerase: pgi (MED134_07801).
- beta-D-Glucose 6-phosphate <=> D-Glucono-1,5-lactone 6-phosphate. beta-D-Glucose 6-phosphate + NADP+ <=> D-Glucono-1,5-lactone 6-phosphate + NADPH + H+ (R02736, EC 1.1.1.363, 1.1.1.49). Catalysed by glucose-6-phosphate 1-dehydrogenase: zwf (MED134_14231).
- D-Glucono-1,5-lactone 6-phosphate <=> 6-Phospho-D-gluconate. D-Glucono-1,5-lactone 6-phosphate + H2O <=> 6-Phospho-D-gluconate (R02035, EC 3.1.1.31). Catalysed by 6-phosphogluconolactonase: pgl (MED134_14236).
- 6-Phospho-D-gluconate <=> D-Ribulose 5-phosphate. 6-Phospho-D-gluconate + NADP+ <=> D-Ribulose 5-phosphate + CO2 + NADPH + H+ (R01528, EC 1.1.1.44). Catalysed by 6-phosphogluconate dehydrogenase: gnd (MED134_14226).
- 6-Phospho-D-gluconate <=> D-Ribulose 5-phosphate. 6-Phospho-D-gluconate + NAD+ <=> D-Ribulose 5-phosphate + CO2 + NADH + H+ (R10221, EC 1.1.1.343). Catalysed by 6-phosphogluconate dehydrogenase: gnd.
- beta-D-Glucose 6-phosphate <=> D-Glucono-1,5-lactone 6-phosphate. beta-D-Glucose 6-phosphate + NAD+ <=> D-Glucono-1,5-lactone 6-phosphate + NADH + H+ (R10907, EC 1.1.1.363). Catalysed by glucose-6-phosphate 1-dehydrogenase: zwf.
- alpha-D-Glucose 6-phosphate <=> beta-D-Fructose 6-phosphate (R02740, EC 5.3.1.9). Catalysed by glucose-6-phosphate isomerase: pgi.
- alpha-D-Glucose 6-phosphate <=> D-Fructose 6-phosphate (R13199, EC 5.3.1.9). Catalysed by glucose-6-phosphate isomerase: pgi.
- D-Glucose 1-phosphate <=> D-Glucose 6-phosphate (R08639, EC 5.4.2.2). Catalysed by phosphoglucomutase: manB.
- D-Gluconic acid <=> 6-Phospho-D-gluconate. ATP + D-Gluconic acid <=> ADP + 6-Phospho-D-gluconate (R01737, EC 2.7.1.12). Catalysed by gluconokinase: gntK (MED134_04529).
- D-Glucose 6-phosphate <=> D-Fructose 6-phosphate (R00771, EC 5.3.1.9). Catalysed by glucose-6-phosphate isomerase: pgi.
- Starch <=> Maltose + Dextrin. Starch <=> Dextrin + Maltose (R02112, EC 3.2.1.1). Catalysed by alpha-amylase: MED134_14176.
- Maltodextrin <=> Maltose. Maltodextrin + H2O <=> Maltose (R11262, EC 3.2.1.1). Catalysed by alpha-amylase: MED134_14176.
- alpha,alpha-Trehalose <=> D-Glucose. alpha,alpha-Trehalose + H2O <=> 2 D-Glucose (R00010, EC 3.2.1.28). Catalysed by alpha,alpha-trehalase: treA (MED134_11436).
- Succinate <=> Succinyl-CoA. ATP + Succinate + CoA <=> ADP + Orthophosphate + Succinyl-CoA (R00405, EC 6.2.1.5). Catalysed by succinyl-CoA synthetase alpha subunit: sucD (MED134_04839); succinyl-CoA synthetase beta subunit: sucC (MED134_13701).
- Succinate <=> Fumarate. Quinone + Succinate <=> Hydroquinone + Fumarate (R02164, EC 1.3.5.1). Catalysed by succinate dehydrogenase flavoprotein subunit: sdhA (MED134_11155); succinate dehydrogenase iron-sulfur subunit: sdhB (MED134_11160); succinate dehydrogenase cytochrome b subunit: sdhC (MED134_11150).
- L-Threonine <=> Glycine. L-Threonine <=> Glycine + Acetaldehyde (R00751, EC 4.1.2.48). Catalysed by threonine aldolase: ltaA (MED134_14456).
- L-Threonine <=> 2-Oxobutanoate. L-Threonine <=> 2-Oxobutanoate + Ammonia (R00996, EC 4.3.1.19). Catalysed by threonine dehydratase: ilvA.
- Links Echinenone and 3'-Hydroxyechinenone. Echinenone + 2 Reduced ferredoxin + H+ + Oxygen <=> 3'-Hydroxyechinenone + 2 Oxidized ferredoxin + H2O (R07561, EC 1.14.15.24). Catalysed by beta-carotene 3-hydroxylase: crtZ.
- Links 3'-Hydroxyechinenone and Adonixanthin. 3'-Hydroxyechinenone + 2 Reduced ferredoxin + H+ + Oxygen <=> Adonixanthin + 2 Oxidized ferredoxin + H2O (R07569, EC 1.14.15.24). Catalysed by beta-carotene 3-hydroxylase: crtZ.
- Echinenone <=> 3-Hydroxyechinenone. Echinenone + 2 Reduced ferredoxin + H+ + Oxygen <=> 3-Hydroxyechinenone + 2 Oxidized ferredoxin + H2O (R07562, EC 1.14.15.24). Catalysed by beta-carotene 3-hydroxylase: crtZ.
- 3-Hydroxyechinenone <=> Adonixanthin. 3-Hydroxyechinenone + 2 Reduced ferredoxin + H+ + Oxygen <=> Adonixanthin + 2 Oxidized ferredoxin + H2O (R07570, EC 1.14.15.24). Catalysed by beta-carotene 3-hydroxylase: crtZ.
- Fe-coproporphyrin III <=> Coproporphyrin III. Fe-coproporphyrin III + 2 H+ <=> Coproporphyrin III + Fe2+ (R11329, EC 4.99.1.9). Catalysed by protoporphyrin/coproporphyrin ferrochelatase: hemH.
- Aminofructose 6-phosphate <=> Iminoerythrose 4-phosphate. Aminofructose 6-phosphate + D-Ribose 5-phosphate <=> Iminoerythrose 4-phosphate + Sedoheptulose 7-phosphate (R06590, EC 2.2.1.1). Catalysed by transketolase: MED134_13111, MED134_13116.
- AMP <=> ADP. ATP + AMP <=> 2 ADP (R00127, EC 2.7.4.3). Catalysed by adenylate kinase: adk1 (MED134_06189), adk3 (MED134_12191).
- IMP <=> 1-(5'-Phosphoribosyl)-5-formamido-4-imidazolecarboxamide. IMP + H2O <=> 1-(5'-Phosphoribosyl)-5-formamido-4-imidazolecarboxamide (R01127, EC 3.5.4.10). Catalysed by phosphoribosylaminoimidazolecarboxamide formyltransferase / IMP cyclohydrolase: MED134_01065.
- IMP <=> Xanthosine 5'-phosphate. IMP + NAD+ + H2O <=> Xanthosine 5'-phosphate + NADH + H+ (R01130, EC 1.1.1.205). Catalysed by IMP dehydrogenase: guaB (MED134_14411).
- Xanthosine 5'-phosphate <=> Xanthosine. Xanthosine 5'-phosphate + H2O <=> Xanthosine + Orthophosphate (R02719, EC 3.1.3.5). Catalysed by 5'-nucleotidase: MED134_02085; 5'/3'-nucleotidase: surE (MED134_00895).
- Xanthosine <=> Xanthine. Xanthosine + Orthophosphate <=> Xanthine + alpha-D-Ribose 1-phosphate (R02297, EC 2.4.2.1). Catalysed by purine-nucleoside phosphorylase: punA (MED134_00750).
- L-Asparagine <=> L-Aspartate. L-Asparagine + H2O <=> L-Aspartate + Ammonia (R00485, EC 3.5.1.1). Catalysed by L-asparaginase: ansA1 (MED134_01325); L-asparaginase / beta-aspartyl-peptidase: ansA3 (MED134_09826).
- Sulfate <=> Adenylyl sulfate. ATP + Sulfate <=> Diphosphate + Adenylyl sulfate (R00529, EC 2.7.7.4). Catalysed by sulfate adenylyltransferase subunit 1: cysN (MED134_14712); sulfate adenylyltransferase subunit 2: cysD (MED134_14707).
- L-Asparagine <=> L-Aspartate. ATP + L-Aspartate + L-Glutamine + H2O <=> AMP + Diphosphate + L-Asparagine + L-Glutamate (R00578, EC 6.3.5.4). Catalysed by asparagine synthase (glutamine-hydrolysing): asnB (MED134_01550).
- N-Acetylornithine <=> L-Ornithine. N-Acetylornithine + H2O <=> Acetate + L-Ornithine (R00669, EC 3.5.1.16). Catalysed by acetylornithine deacetylase: argE (MED134_11941).
- Ethanol <=> Acetaldehyde. Ethanol + NADP+ <=> Acetaldehyde + NADPH + H+ (R00746, EC 1.1.1.2). Catalysed by alcohol dehydrogenase (NADP+): MED134_05554.
- 5-Phosphoribosylamine <=> 5-Phospho-alpha-D-ribose 1-diphosphate. 5-Phosphoribosylamine + Diphosphate + L-Glutamate <=> L-Glutamine + 5-Phospho-alpha-D-ribose 1-diphosphate + H2O (R01072, EC 2.4.2.14). Catalysed by amidophosphoribosyltransferase: purF (MED134_09096).
- L-Leucine <=> 4-Methyl-2-oxopentanoate. L-Leucine + 2-Oxoglutarate <=> 4-Methyl-2-oxopentanoate + L-Glutamate (R01090, EC 2.6.1.42). Catalysed by branched-chain amino acid aminotransferase: ilvE3, ilvE1, MED134_11746.
- beta-D-Glucose <=> beta-D-Glucose 6-phosphate. Polyphosphate + beta-D-Glucose <=> Polyphosphate + beta-D-Glucose 6-phosphate (R02187, EC 2.7.1.63). Catalysed by polyphosphate glucokinase: MED134_04409.
- alpha-D-Glucose <=> alpha-D-Glucose 6-phosphate. Polyphosphate + alpha-D-Glucose <=> Polyphosphate + alpha-D-Glucose 6-phosphate (R02189, EC 2.7.1.63). Catalysed by polyphosphate glucokinase: MED134_04409.
- N-Acetylornithine <=> N-Acetyl-L-glutamate 5-semialdehyde. N-Acetylornithine + 2-Oxoglutarate <=> N-Acetyl-L-glutamate 5-semialdehyde + L-Glutamate (R02283, EC 2.6.1.11). Catalysed by acetylornithine/N-succinyldiaminopimelate aminotransferase: argD1 (MED134_04054), argD3 (MED134_11926).
- (S)-3-Hydroxybutanoyl-CoA <=> Crotonoyl-CoA. (S)-3-Hydroxybutanoyl-CoA <=> Crotonoyl-CoA + H2O (R03026, EC 4.2.1.150). Catalysed by short-chain-enoyl-CoA hydratase: MED134_08736.
- 5-Phosphoribosylamine <=> 5'-Phosphoribosylglycinamide. ATP + 5-Phosphoribosylamine + Glycine <=> ADP + Orthophosphate + 5'-Phosphoribosylglycinamide (R04144, EC 6.3.4.13). Catalysed by phosphoribosylamine---glycine ligase: purD (MED134_09441).
- 5'-Phosphoribosylglycinamide <=> 5'-Phosphoribosyl-N-formylglycinamide. 10-Formyltetrahydrofolate + 5'-Phosphoribosylglycinamide <=> Tetrahydrofolate + 5'-Phosphoribosyl-N-formylglycinamide (R04325, EC 2.1.2.2). Catalysed by phosphoribosylglycinamide formyltransferase 1: purN (MED134_09076).
- 5'-Phosphoribosyl-N-formylglycinamide <=> 2-(Formamido)-N1-(5'-phosphoribosyl)acetamidine. ATP + 5'-Phosphoribosyl-N-formylglycinamide + L-Glutamine + H2O <=> ADP + Orthophosphate + 2-(Formamido)-N1-(5'-phosphoribosyl)acetamidine + L-Glutamate (R04463, EC 6.3.5.3). Catalysed by phosphoribosylformylglycinamidine synthase: purL (MED134_05434).
- 2-(Formamido)-N1-(5'-phosphoribosyl)acetamidine <=> Aminoimidazole ribotide. ATP + 2-(Formamido)-N1-(5'-phosphoribosyl)acetamidine <=> ADP + Orthophosphate + Aminoimidazole ribotide (R04208, EC 6.3.3.1). Catalysed by phosphoribosylformylglycinamidine cyclo-ligase: purM (MED134_03549).
- Aminoimidazole ribotide <=> 5-Carboxyamino-1-(5-phospho-D-ribosyl)imidazole. ATP + Aminoimidazole ribotide + HCO3- <=> ADP + Orthophosphate + 5-Carboxyamino-1-(5-phospho-D-ribosyl)imidazole (R07404, EC 6.3.4.18). Catalysed by 5-(carboxyamino)imidazole ribonucleotide synthase: purK (MED134_12186).
- 5-Carboxyamino-1-(5-phospho-D-ribosyl)imidazole <=> 1-(5-Phospho-D-ribosyl)-5-amino-4-imidazolecarboxylate (R07405, EC 5.4.99.18). Catalysed by 5-(carboxyamino)imidazole ribonucleotide mutase: purE (MED134_12181).
- 1-(5-Phospho-D-ribosyl)-5-amino-4-imidazolecarboxylate <=> 1-(5'-Phosphoribosyl)-5-amino-4-(N-succinocarboxamide)-imidazole. ATP + 1-(5-Phospho-D-ribosyl)-5-amino-4-imidazolecarboxylate + L-Aspartate <=> ADP + Orthophosphate + 1-(5'-Phosphoribosyl)-5-amino-4-(N-succinocarboxamide)-imidazole (R04591, EC 6.3.2.6). Catalysed by phosphoribosylaminoimidazole-succinocarboxamide synthase: purC (MED134_02480).
- 1-(5'-Phosphoribosyl)-5-amino-4-(N-succinocarboxamide)-imidazole <=> 1-(5'-Phosphoribosyl)-5-amino-4-imidazolecarboxamide. 1-(5'-Phosphoribosyl)-5-amino-4-(N-succinocarboxamide)-imidazole <=> Fumarate + 1-(5'-Phosphoribosyl)-5-amino-4-imidazolecarboxamide (R04559, EC 4.3.2.2). Catalysed by adenylosuccinate lyase: purB (MED134_04539).
- 1-(5'-Phosphoribosyl)-5-amino-4-imidazolecarboxamide <=> 1-(5'-Phosphoribosyl)-5-formamido-4-imidazolecarboxamide. 10-Formyltetrahydrofolate + 1-(5'-Phosphoribosyl)-5-amino-4-imidazolecarboxamide <=> Tetrahydrofolate + 1-(5'-Phosphoribosyl)-5-formamido-4-imidazolecarboxamide (R04560, EC 2.1.2.3). Catalysed by phosphoribosylaminoimidazolecarboxamide formyltransferase / IMP cyclohydrolase: MED134_01065.
- 5'-Phosphoribosylglycinamide <=> 5'-Phosphoribosyl-N-formylglycinamide. Formate + ATP + 5'-Phosphoribosylglycinamide <=> ADP + Orthophosphate + 5'-Phosphoribosyl-N-formylglycinamide (R06974, EC 6.3.1.21). Catalysed by phosphoribosylglycinamide formyltransferase 2: purT (MED134_12596).
- 2-Octaprenyl-6-methoxy-1,4-benzoquinone <=> 2-Octaprenyl-3-methyl-6-methoxy-1,4-benzoquinone. 2-Octaprenyl-6-methoxy-1,4-benzoquinone + S-Adenosyl-L-methionine <=> 2-Octaprenyl-3-methyl-6-methoxy-1,4-benzoquinone + S-Adenosyl-L-homocysteine (R04990). Catalysed by demethylmenaquinone methyltransferase / 2-methoxy-6-polyprenyl-1,4-benzoquinol methylase: ubiE.
- UDP-glucose <=> Amylose. UDP-glucose + Amylose <=> UDP + Amylose (R00292, EC 2.4.1.11). Catalysed by glycogen synthase: MED134_13641.
- D-Fructose <=> D-Fructose 6-phosphate. ATP + D-Fructose <=> ADP + D-Fructose 6-phosphate (R00760, EC 2.7.1.4). Catalysed by fructokinase: MED134_10750, MED134_11441.
- Sucrose <=> D-Fructose. Sucrose + H2O <=> D-Fructose + D-Glucose (R00801, EC 3.2.1.20). Catalysed by alpha-glucosidase: MED134_02850.
- (S)-3-Methyl-2-oxopentanoic acid + Enzyme N6-(lipoyl)lysine <=> [Dihydrolipoyllysine-residue (2-methylpropanoyl)transferase] S-(2-methylbutanoyl)dihydrolipoyllysine + CO2 (R04225, EC 1.2.4.4). Catalysed by 2-oxoisovalerate dehydrogenase E1 component: MED134_04684, MED134_11751.
- Prephytoene diphosphate <=> all-trans-Phytoene + Diphosphate (R07270, EC 2.5.1.32). Catalysed by 15-cis-phytoene synthase: crtB.
- Enzyme N6-(dihydrolipoyl)lysine + NAD+ <=> Enzyme N6-(lipoyl)lysine + NADH + H+ (R07618, EC 1.8.1.4). Catalysed by dihydrolipoyl dehydrogenase: lpdA, lpd.

This pathway is Biosynthesis of secondary metabolites - Dokdonia sp. MED134.
KEGG pathway dok01110

Modules complete in this genome
- Lysine biosynthesis, DAP aminotransferase pathway, aspartate => lysine (M00527)
- Valine/isoleucine biosynthesis, pyruvate => valine / 2-oxobutanoate => isoleucine (M00019)
- Tryptophan biosynthesis, chorismate => tryptophan (M00023)
- C10-C20 isoprenoid biosynthesis, bacteria (M00364)
- Histidine biosynthesis, PRPP => histidine (M00026)
- Glyoxylate cycle (M00012)
- Threonine biosynthesis, aspartate => homoserine => threonine (M00018)
- Heme biosynthesis, plants and bacteria, glutamate => heme (M00121)
- Lycopene biosynthesis, geranylgeranyl-PP => lycopene (M00097)
- Leucine biosynthesis, 2-oxoisovalerate => 2-oxoisocaproate (M00432)
- dTDP-L-Rha biosynthesis, Glc-1P => dTDP-L-Rha (M00793)
- Zeaxanthin biosynthesis, lycopene => beta-carotene => zeaxanthin (M01045)

Related pathways
- Glycolysis / Gluconeogenesis; Citrate cycle (TCA cycle); Pentose phosphate pathway; Ascorbate and aldarate metabolism; Ubiquinone and other terpenoid-quinone biosynthesis; Arginine biosynthesis; Purine metabolism; Alanine, aspartate and glutamate metabolism; Glycine, serine and threonine metabolism; Monobactam biosynthesis; Cysteine and methionine metabolism; Valine, leucine and isoleucine degradation; Valine, leucine and isoleucine biosynthesis; Lysine biosynthesis; Histidine metabolism; Tryptophan metabolism; Phenylalanine, tyrosine and tryptophan biosynthesis; Novobiocin biosynthesis; Cyanoamino acid metabolism; Starch and sucrose metabolism; Streptomycin biosynthesis; Polyketide sugar unit biosynthesis; Acarbose and validamycin biosynthesis; Glycerophospholipid metabolism; alpha-Linolenic acid metabolism; Glyoxylate and dicarboxylate metabolism; Butanoate metabolism; Riboflavin metabolism; Pantothenate and CoA biosynthesis; Porphyrin metabolism; Terpenoid backbone biosynthesis; Carotenoid biosynthesis
